One subsystem of Model Exported from COBRA Toolbox (emilpaulitz/PCM), a genome-scale metabolic model of an organism or community that the file does not name: 5926 reactions and 125 genes (part 54 of 223).

reaction | equation | compartment | EC | gene rule | PMID
photosystem II | 2 H2O, water [chloroplast] + 4 H+, proton [chloroplast] + 4 Photon [chloroplast] + 2 Plastoquinone-9 [chloroplast] + 0.00847227 prot_G00024 [chloroplast] + 0.00585607 prot_G00137 [chloroplast] + 0.00852701 prot_G00232 [chloroplast] + 0.0043989 prot_G00284 [chloroplast] + 0.00411388 prot_G00503 [chloroplast] + 0.00354605 prot_G00579 [chloroplast] + 0.00334461 prot_G00816 [chloroplast] + 0.00747528 prot_G01199 [chloroplast] + 0.0106338 prot_G01365 [chloroplast] + 0.0118793 prot_G01589 [chloroplast] + 0.0033811 prot_G01664 [chloroplast] + 0.0170967 prot_G01673 [chloroplast] + 0.014829 prot_G01779 [chloroplast] + 0.0144323 prot_P56761 [chloroplast] + 0.00342562 prot_P56779 [chloroplast] + 0.00150243 prot_P56781 [chloroplast] + 0.0025454 prot_P56782 [chloroplast] + 0.00239724 prot_P56790 [chloroplast] + 0.00163125 prot_P60129 [chloroplast] + 0.00139477 prot_P61839 [chloroplast] + 0.00161446 prot_P62095 [chloroplast] + 0.00152104 prot_P62100 [chloroplast] + 0.00138054 prot_P62109 [chloroplast] + 0.00172321 prot_P62113 [chloroplast] => O2, oxygen [chloroplast] + 4 H+, proton [thylakoidLumen] + 2 Plastoquinol-9 [chloroplast] | several | 1.10.3.9 | ATTanz_1_CG10300 and ATTanz_1_CG10430 and ATTanz_1_CG11250 and ATTanz_1_CG11260 and ATTanz_1_1G15490 and ATTanz_1_1G42390 and ATTanz_1_1G59910 and ATTanz_1_1G70640 and ATTanz_1_2G14190 and ATTanz_1_2G29960 and ATTanz_1_3G30260 and ATTanz_1_4G14150 and ATTanz_1_5G66040 and AtCg00070 and AtCg00080 and AtCg00220 and AtCg00270 and AtCg00300 and AtCg00550 and AtCg00560 and AtCg00570 and AtCg00580 and AtCg00690 and AtCg00700 | -
photosystem II | 2 H2O, water [chloroplast] + 4 H+, proton [chloroplast] + 4 Photon [chloroplast] + 2 Plastoquinone-9 [chloroplast] + 0.00847227 prot_G00024 [chloroplast] + 0.00585607 prot_G00137 [chloroplast] + 0.00852701 prot_G00232 [chloroplast] + 0.0043989 prot_G00284 [chloroplast] + 0.00411388 prot_G00503 [chloroplast] + 0.00354605 prot_G00579 [chloroplast] + 0.00334461 prot_G00816 [chloroplast] + 0.00747528 prot_G01199 [chloroplast] + 0.0106338 prot_G01365 [chloroplast] + 0.0118793 prot_G01589 [chloroplast] + 0.0033811 prot_G01740 [chloroplast] + 0.0167511 prot_G01767 [chloroplast] + 0.014829 prot_G01779 [chloroplast] + 0.0144323 prot_P56761 [chloroplast] + 0.00342562 prot_P56779 [chloroplast] + 0.00150243 prot_P56781 [chloroplast] + 0.0025454 prot_P56782 [chloroplast] + 0.00239724 prot_P56790 [chloroplast] + 0.00163125 prot_P60129 [chloroplast] + 0.00139477 prot_P61839 [chloroplast] + 0.00161446 prot_P62095 [chloroplast] + 0.00152104 prot_P62100 [chloroplast] + 0.00138054 prot_P62109 [chloroplast] + 0.00172321 prot_P62113 [chloroplast] => O2, oxygen [chloroplast] + 4 H+, proton [thylakoidLumen] + 2 Plastoquinol-9 [chloroplast] | several | 1.10.3.9 | ATTanz_1_CG10300 and ATTanz_1_CG10430 and ATTanz_1_CG11160 and ATTanz_1_CG11350 and ATTanz_1_1G15490 and ATTanz_1_1G42390 and ATTanz_1_1G59910 and ATTanz_1_1G70640 and ATTanz_1_2G14190 and ATTanz_1_2G29960 and ATTanz_1_3G30260 and ATTanz_1_4G14150 and ATTanz_1_5G66040 and AtCg00070 and AtCg00080 and AtCg00220 and AtCg00270 and AtCg00300 and AtCg00550 and AtCg00560 and AtCg00570 and AtCg00580 and AtCg00690 and AtCg00700 | -
photosystem II | 2 H2O, water [chloroplast] + 4 H+, proton [chloroplast] + 4 Photon [chloroplast] + 2 Plastoquinone-9 [chloroplast] + 0.00847227 prot_G00024 [chloroplast] + 0.00585607 prot_G00137 [chloroplast] + 0.00852701 prot_G00232 [chloroplast] + 0.0043989 prot_G00284 [chloroplast] + 0.00411388 prot_G00503 [chloroplast] + 0.00354605 prot_G00579 [chloroplast] + 0.00334461 prot_G00816 [chloroplast] + 0.00747528 prot_G01199 [chloroplast] + 0.0106338 prot_G01365 [chloroplast] + 0.0118793 prot_G01589 [chloroplast] + 0.0170967 prot_G01717 [chloroplast] + 0.0033811 prot_G01765 [chloroplast] + 0.014829 prot_G01779 [chloroplast] + 0.0144323 prot_P56761 [chloroplast] + 0.00342562 prot_P56779 [chloroplast] + 0.00150243 prot_P56781 [chloroplast] + 0.0025454 prot_P56782 [chloroplast] + 0.00239724 prot_P56790 [chloroplast] + 0.00163125 prot_P60129 [chloroplast] + 0.00139477 prot_P61839 [chloroplast] + 0.00161446 prot_P62095 [chloroplast] + 0.00152104 prot_P62100 [chloroplast] + 0.00138054 prot_P62109 [chloroplast] + 0.00172321 prot_P62113 [chloroplast] => O2, oxygen [chloroplast] + 4 H+, proton [thylakoidLumen] + 2 Plastoquinol-9 [chloroplast] | several | 1.10.3.9 | ATTanz_1_CG10300 and ATTanz_1_CG10430 and ATTanz_1_CG11150 and ATTanz_1_CG11360 and ATTanz_1_1G15490 and ATTanz_1_1G42390 and ATTanz_1_1G59910 and ATTanz_1_1G70640 and ATTanz_1_2G14190 and ATTanz_1_2G29960 and ATTanz_1_3G30260 and ATTanz_1_4G14150 and ATTanz_1_5G66040 and AtCg00070 and AtCg00080 and AtCg00220 and AtCg00270 and AtCg00300 and AtCg00550 and AtCg00560 and AtCg00570 and AtCg00580 and AtCg00690 and AtCg00700 | -
photosystem II | 2 H2O, water [chloroplast] + 4 H+, proton [chloroplast] + 4 Photon [chloroplast] + 2 Plastoquinone-9 [chloroplast] + 0.00847227 prot_G00024 [chloroplast] + 0.00585607 prot_G00137 [chloroplast] + 0.00852701 prot_G00232 [chloroplast] + 0.0043989 prot_G00284 [chloroplast] + 0.00411388 prot_G00503 [chloroplast] + 0.00354605 prot_G00579 [chloroplast] + 0.00334461 prot_G00816 [chloroplast] + 0.00747528 prot_G01199 [chloroplast] + 0.0106338 prot_G01365 [chloroplast] + 0.0033811 prot_G01664 [chloroplast] + 0.0170967 prot_G01673 [chloroplast] + 0.0266649 prot_G01698 [chloroplast] + 0.0118793 prot_G01706 [chloroplast] + 0.0144323 prot_P56761 [chloroplast] + 0.00342562 prot_P56779 [chloroplast] + 0.00150243 prot_P56781 [chloroplast] + 0.0025454 prot_P56782 [chloroplast] + 0.00239724 prot_P56790 [chloroplast] + 0.00163125 prot_P60129 [chloroplast] + 0.00139477 prot_P61839 [chloroplast] + 0.00161446 prot_P62095 [chloroplast] + 0.00152104 prot_P62100 [chloroplast] + 0.00138054 prot_P62109 [chloroplast] + 0.00172321 prot_P62113 [chloroplast] => O2, oxygen [chloroplast] + 4 H+, proton [thylakoidLumen] + 2 Plastoquinol-9 [chloroplast] | several | 1.10.3.9 | ATTanz_1_CG10190 and ATTanz_1_CG10540 and ATTanz_1_CG11250 and ATTanz_1_CG11260 and ATTanz_1_1G15490 and ATTanz_1_1G42390 and ATTanz_1_1G59910 and ATTanz_1_1G70640 and ATTanz_1_2G14190 and ATTanz_1_2G29960 and ATTanz_1_3G30260 and ATTanz_1_4G14150 and ATTanz_1_5G66040 and AtCg00070 and AtCg00080 and AtCg00220 and AtCg00270 and AtCg00300 and AtCg00550 and AtCg00560 and AtCg00570 and AtCg00580 and AtCg00690 and AtCg00700 | -
photosystem II | 2 H2O, water [chloroplast] + 4 H+, proton [chloroplast] + 4 Photon [chloroplast] + 2 Plastoquinone-9 [chloroplast] + 0.00847227 prot_G00024 [chloroplast] + 0.00585607 prot_G00137 [chloroplast] + 0.00852701 prot_G00232 [chloroplast] + 0.0043989 prot_G00284 [chloroplast] + 0.00411388 prot_G00503 [chloroplast] + 0.00354605 prot_G00579 [chloroplast] + 0.00334461 prot_G00816 [chloroplast] + 0.00747528 prot_G01199 [chloroplast] + 0.0106338 prot_G01365 [chloroplast] + 0.0266649 prot_G01698 [chloroplast] + 0.0118793 prot_G01706 [chloroplast] + 0.0033811 prot_G01740 [chloroplast] + 0.0167511 prot_G01767 [chloroplast] + 0.0144323 prot_P56761 [chloroplast] + 0.00342562 prot_P56779 [chloroplast] + 0.00150243 prot_P56781 [chloroplast] + 0.0025454 prot_P56782 [chloroplast] + 0.00239724 prot_P56790 [chloroplast] + 0.00163125 prot_P60129 [chloroplast] + 0.00139477 prot_P61839 [chloroplast] + 0.00161446 prot_P62095 [chloroplast] + 0.00152104 prot_P62100 [chloroplast] + 0.00138054 prot_P62109 [chloroplast] + 0.00172321 prot_P62113 [chloroplast] => O2, oxygen [chloroplast] + 4 H+, proton [thylakoidLumen] + 2 Plastoquinol-9 [chloroplast] | several | 1.10.3.9 | ATTanz_1_CG10190 and ATTanz_1_CG10540 and ATTanz_1_CG11160 and ATTanz_1_CG11350 and ATTanz_1_1G15490 and ATTanz_1_1G42390 and ATTanz_1_1G59910 and ATTanz_1_1G70640 and ATTanz_1_2G14190 and ATTanz_1_2G29960 and ATTanz_1_3G30260 and ATTanz_1_4G14150 and ATTanz_1_5G66040 and AtCg00070 and AtCg00080 and AtCg00220 and AtCg00270 and AtCg00300 and AtCg00550 and AtCg00560 and AtCg00570 and AtCg00580 and AtCg00690 and AtCg00700 | -
photosystem II | 2 H2O, water [chloroplast] + 4 H+, proton [chloroplast] + 4 Photon [chloroplast] + 2 Plastoquinone-9 [chloroplast] + 0.00847227 prot_G00024 [chloroplast] + 0.00585607 prot_G00137 [chloroplast] + 0.00852701 prot_G00232 [chloroplast] + 0.0043989 prot_G00284 [chloroplast] + 0.00411388 prot_G00503 [chloroplast] + 0.00354605 prot_G00579 [chloroplast] + 0.00334461 prot_G00816 [chloroplast] + 0.00747528 prot_G01199 [chloroplast] + 0.0106338 prot_G01365 [chloroplast] + 0.0266649 prot_G01698 [chloroplast] + 0.0118793 prot_G01706 [chloroplast] + 0.0170967 prot_G01717 [chloroplast] + 0.0033811 prot_G01765 [chloroplast] + 0.0144323 prot_P56761 [chloroplast] + 0.00342562 prot_P56779 [chloroplast] + 0.00150243 prot_P56781 [chloroplast] + 0.0025454 prot_P56782 [chloroplast] + 0.00239724 prot_P56790 [chloroplast] + 0.00163125 prot_P60129 [chloroplast] + 0.00139477 prot_P61839 [chloroplast] + 0.00161446 prot_P62095 [chloroplast] + 0.00152104 prot_P62100 [chloroplast] + 0.00138054 prot_P62109 [chloroplast] + 0.00172321 prot_P62113 [chloroplast] => O2, oxygen [chloroplast] + 4 H+, proton [thylakoidLumen] + 2 Plastoquinol-9 [chloroplast] | several | 1.10.3.9 | ATTanz_1_CG10190 and ATTanz_1_CG10540 and ATTanz_1_CG11150 and ATTanz_1_CG11360 and ATTanz_1_1G15490 and ATTanz_1_1G42390 and ATTanz_1_1G59910 and ATTanz_1_1G70640 and ATTanz_1_2G14190 and ATTanz_1_2G29960 and ATTanz_1_3G30260 and ATTanz_1_4G14150 and ATTanz_1_5G66040 and AtCg00070 and AtCg00080 and AtCg00220 and AtCg00270 and AtCg00300 and AtCg00550 and AtCg00560 and AtCg00570 and AtCg00580 and AtCg00690 and AtCg00700 | -
photosystem II | 2 H2O, water [chloroplast] + 4 H+, proton [chloroplast] + 4 Photon [chloroplast] + 2 Plastoquinone-9 [chloroplast] + 0.00847227 prot_G00024 [chloroplast] + 0.00585607 prot_G00137 [chloroplast] + 0.00852701 prot_G00232 [chloroplast] + 0.0043989 prot_G00284 [chloroplast] + 0.00411388 prot_G00503 [chloroplast] + 0.00354605 prot_G00579 [chloroplast] + 0.00334461 prot_G00816 [chloroplast] + 0.00747528 prot_G01199 [chloroplast] + 0.0106338 prot_G01365 [chloroplast] + 0.0033811 prot_G01664 [chloroplast] + 0.0266649 prot_G01696 [chloroplast] + 0.0118793 prot_G01726 [chloroplast] + 0.0167511 prot_G01767 [chloroplast] + 0.0144323 prot_P56761 [chloroplast] + 0.00342562 prot_P56779 [chloroplast] + 0.00150243 prot_P56781 [chloroplast] + 0.0025454 prot_P56782 [chloroplast] + 0.00239724 prot_P56790 [chloroplast] + 0.00163125 prot_P60129 [chloroplast] + 0.00139477 prot_P61839 [chloroplast] + 0.00161446 prot_P62095 [chloroplast] + 0.00152104 prot_P62100 [chloroplast] + 0.00138054 prot_P62109 [chloroplast] + 0.00172321 prot_P62113 [chloroplast] => O2, oxygen [chloroplast] + 4 H+, proton [thylakoidLumen] + 2 Plastoquinol-9 [chloroplast] | several | 1.10.3.9 | ATTanz_1_CG10040 and ATTanz_1_CG10590 and ATTanz_1_CG11260 and ATTanz_1_CG11350 and ATTanz_1_1G15490 and ATTanz_1_1G42390 and ATTanz_1_1G59910 and ATTanz_1_1G70640 and ATTanz_1_2G14190 and ATTanz_1_2G29960 and ATTanz_1_3G30260 and ATTanz_1_4G14150 and ATTanz_1_5G66040 and AtCg00070 and AtCg00080 and AtCg00220 and AtCg00270 and AtCg00300 and AtCg00550 and AtCg00560 and AtCg00570 and AtCg00580 and AtCg00690 and AtCg00700 | -
photosystem II | 2 H2O, water [chloroplast] + 4 H+, proton [chloroplast] + 4 Photon [chloroplast] + 2 Plastoquinone-9 [chloroplast] + 0.00847227 prot_G00024 [chloroplast] + 0.00585607 prot_G00137 [chloroplast] + 0.00852701 prot_G00232 [chloroplast] + 0.0043989 prot_G00284 [chloroplast] + 0.00411388 prot_G00503 [chloroplast] + 0.00354605 prot_G00579 [chloroplast] + 0.00334461 prot_G00816 [chloroplast] + 0.00721216 prot_G01079 [chloroplast] + 0.0106338 prot_G01365 [chloroplast] + 0.0033811 prot_G01636 [chloroplast] + 0.0170967 prot_G01639 [chloroplast] + 0.0266649 prot_G01698 [chloroplast] + 0.0118793 prot_G01761 [chloroplast] + 0.0144323 prot_P56761 [chloroplast] + 0.00342562 prot_P56779 [chloroplast] + 0.00150243 prot_P56781 [chloroplast] + 0.0025454 prot_P56782 [chloroplast] + 0.00239724 prot_P56790 [chloroplast] + 0.00163125 prot_P60129 [chloroplast] + 0.00139477 prot_P61839 [chloroplast] + 0.00161446 prot_P62095 [chloroplast] + 0.00152104 prot_P62100 [chloroplast] + 0.00138054 prot_P62109 [chloroplast] + 0.00172321 prot_P62113 [chloroplast] => O2, oxygen [chloroplast] + 4 H+, proton [thylakoidLumen] + 2 Plastoquinol-9 [chloroplast] | several | 1.10.3.9 | ATTanz_1_CG10540 and ATTanz_1_CG10930 and ATTanz_1_CG11040 and ATTanz_1_CG12230 and ATTanz_1_1G15490 and ATTanz_1_1G42390 and ATTanz_1_1G59910 and ATTanz_1_1G70640 and ATTanz_1_2G14190 and ATTanz_1_2G29960 and ATTanz_1_3G30260 and ATTanz_1_4G28350 and ATTanz_1_5G66040 and AtCg00070 and AtCg00080 and AtCg00220 and AtCg00270 and AtCg00300 and AtCg00550 and AtCg00560 and AtCg00570 and AtCg00580 and AtCg00690 and AtCg00700 | -
photosystem II | 2 H2O, water [chloroplast] + 4 H+, proton [chloroplast] + 4 Photon [chloroplast] + 2 Plastoquinone-9 [chloroplast] + 0.00847227 prot_G00024 [chloroplast] + 0.00585607 prot_G00137 [chloroplast] + 0.00852701 prot_G00232 [chloroplast] + 0.0043989 prot_G00284 [chloroplast] + 0.00411388 prot_G00503 [chloroplast] + 0.00354605 prot_G00579 [chloroplast] + 0.00334461 prot_G00816 [chloroplast] + 0.00747528 prot_G01199 [chloroplast] + 0.0106338 prot_G01365 [chloroplast] + 0.0170967 prot_G01673 [chloroplast] + 0.0266649 prot_G01696 [chloroplast] + 0.0118793 prot_G01726 [chloroplast] + 0.0033811 prot_G01765 [chloroplast] + 0.0144323 prot_P56761 [chloroplast] + 0.00342562 prot_P56779 [chloroplast] + 0.00150243 prot_P56781 [chloroplast] + 0.0025454 prot_P56782 [chloroplast] + 0.00239724 prot_P56790 [chloroplast] + 0.00163125 prot_P60129 [chloroplast] + 0.00139477 prot_P61839 [chloroplast] + 0.00161446 prot_P62095 [chloroplast] + 0.00152104 prot_P62100 [chloroplast] + 0.00138054 prot_P62109 [chloroplast] + 0.00172321 prot_P62113 [chloroplast] => O2, oxygen [chloroplast] + 4 H+, proton [thylakoidLumen] + 2 Plastoquinol-9 [chloroplast] | several | 1.10.3.9 | ATTanz_1_CG10040 and ATTanz_1_CG10590 and ATTanz_1_CG11250 and ATTanz_1_CG11360 and ATTanz_1_1G15490 and ATTanz_1_1G42390 and ATTanz_1_1G59910 and ATTanz_1_1G70640 and ATTanz_1_2G14190 and ATTanz_1_2G29960 and ATTanz_1_3G30260 and ATTanz_1_4G14150 and ATTanz_1_5G66040 and AtCg00070 and AtCg00080 and AtCg00220 and AtCg00270 and AtCg00300 and AtCg00550 and AtCg00560 and AtCg00570 and AtCg00580 and AtCg00690 and AtCg00700 | -
photosystem II | 2 H2O, water [chloroplast] + 4 H+, proton [chloroplast] + 4 Photon [chloroplast] + 2 Plastoquinone-9 [chloroplast] + 0.00847227 prot_G00024 [chloroplast] + 0.00585607 prot_G00137 [chloroplast] + 0.00852701 prot_G00232 [chloroplast] + 0.0043989 prot_G00284 [chloroplast] + 0.00411388 prot_G00503 [chloroplast] + 0.00354605 prot_G00579 [chloroplast] + 0.00334461 prot_G00816 [chloroplast] + 0.00747528 prot_G01199 [chloroplast] + 0.0106338 prot_G01365 [chloroplast] + 0.0266649 prot_G01696 [chloroplast] + 0.0118793 prot_G01726 [chloroplast] + 0.0170967 prot_G01731 [chloroplast] + 0.0033811 prot_G01740 [chloroplast] + 0.0144323 prot_P56761 [chloroplast] + 0.00342562 prot_P56779 [chloroplast] + 0.00150243 prot_P56781 [chloroplast] + 0.0025454 prot_P56782 [chloroplast] + 0.00239724 prot_P56790 [chloroplast] + 0.00163125 prot_P60129 [chloroplast] + 0.00139477 prot_P61839 [chloroplast] + 0.00161446 prot_P62095 [chloroplast] + 0.00152104 prot_P62100 [chloroplast] + 0.00138054 prot_P62109 [chloroplast] + 0.00172321 prot_P62113 [chloroplast] => O2, oxygen [chloroplast] + 4 H+, proton [thylakoidLumen] + 2 Plastoquinol-9 [chloroplast] | several | 1.10.3.9 | ATTanz_1_CG10040 and ATTanz_1_CG10590 and ATTanz_1_CG11160 and ATTanz_1_CG11450 and ATTanz_1_1G15490 and ATTanz_1_1G42390 and ATTanz_1_1G59910 and ATTanz_1_1G70640 and ATTanz_1_2G14190 and ATTanz_1_2G29960 and ATTanz_1_3G30260 and ATTanz_1_4G14150 and ATTanz_1_5G66040 and AtCg00070 and AtCg00080 and AtCg00220 and AtCg00270 and AtCg00300 and AtCg00550 and AtCg00560 and AtCg00570 and AtCg00580 and AtCg00690 and AtCg00700 | -
photosystem II | 2 H2O, water [chloroplast] + 4 H+, proton [chloroplast] + 4 Photon [chloroplast] + 2 Plastoquinone-9 [chloroplast] + 0.00847227 prot_G00024 [chloroplast] + 0.00585607 prot_G00137 [chloroplast] + 0.00852701 prot_G00232 [chloroplast] + 0.0043989 prot_G00284 [chloroplast] + 0.00411388 prot_G00503 [chloroplast] + 0.00354605 prot_G00579 [chloroplast] + 0.00334461 prot_G00816 [chloroplast] + 0.00747528 prot_G01199 [chloroplast] + 0.0106338 prot_G01365 [chloroplast] + 0.0266649 prot_G01696 [chloroplast] + 0.0170967 prot_G01717 [chloroplast] + 0.0033811 prot_G01722 [chloroplast] + 0.0118793 prot_G01726 [chloroplast] + 0.0144323 prot_P56761 [chloroplast] + 0.00342562 prot_P56779 [chloroplast] + 0.00150243 prot_P56781 [chloroplast] + 0.0025454 prot_P56782 [chloroplast] + 0.00239724 prot_P56790 [chloroplast] + 0.00163125 prot_P60129 [chloroplast] + 0.00139477 prot_P61839 [chloroplast] + 0.00161446 prot_P62095 [chloroplast] + 0.00152104 prot_P62100 [chloroplast] + 0.00138054 prot_P62109 [chloroplast] + 0.00172321 prot_P62113 [chloroplast] => O2, oxygen [chloroplast] + 4 H+, proton [thylakoidLumen] + 2 Plastoquinol-9 [chloroplast] | several | 1.10.3.9 | ATTanz_1_CG10040 and ATTanz_1_CG10590 and ATTanz_1_CG11150 and ATTanz_1_CG11460 and ATTanz_1_1G15490 and ATTanz_1_1G42390 and ATTanz_1_1G59910 and ATTanz_1_1G70640 and ATTanz_1_2G14190 and ATTanz_1_2G29960 and ATTanz_1_3G30260 and ATTanz_1_4G14150 and ATTanz_1_5G66040 and AtCg00070 and AtCg00080 and AtCg00220 and AtCg00270 and AtCg00300 and AtCg00550 and AtCg00560 and AtCg00570 and AtCg00580 and AtCg00690 and AtCg00700 | -
photosystem II | 2 H2O, water [chloroplast] + 4 H+, proton [chloroplast] + 4 Photon [chloroplast] + 2 Plastoquinone-9 [chloroplast] + 0.00847227 prot_G00024 [chloroplast] + 0.00585607 prot_G00137 [chloroplast] + 0.00852701 prot_G00232 [chloroplast] + 0.0043989 prot_G00284 [chloroplast] + 0.00411388 prot_G00503 [chloroplast] + 0.00354605 prot_G00579 [chloroplast] + 0.00334461 prot_G00816 [chloroplast] + 0.00747528 prot_G01199 [chloroplast] + 0.0106338 prot_G01365 [chloroplast] + 0.0118793 prot_G01589 [chloroplast] + 0.0033811 prot_G01636 [chloroplast] + 0.0266649 prot_G01698 [chloroplast] + 0.0167511 prot_G01767 [chloroplast] + 0.0144323 prot_P56761 [chloroplast] + 0.00342562 prot_P56779 [chloroplast] + 0.00150243 prot_P56781 [chloroplast] + 0.0025454 prot_P56782 [chloroplast] + 0.00239724 prot_P56790 [chloroplast] + 0.00163125 prot_P60129 [chloroplast] + 0.00139477 prot_P61839 [chloroplast] + 0.00161446 prot_P62095 [chloroplast] + 0.00152104 prot_P62100 [chloroplast] + 0.00138054 prot_P62109 [chloroplast] + 0.00172321 prot_P62113 [chloroplast] => O2, oxygen [chloroplast] + 4 H+, proton [thylakoidLumen] + 2 Plastoquinol-9 [chloroplast] | several | 1.10.3.9 | ATTanz_1_CG10300 and ATTanz_1_CG10540 and ATTanz_1_CG11040 and ATTanz_1_CG11350 and ATTanz_1_1G15490 and ATTanz_1_1G42390 and ATTanz_1_1G59910 and ATTanz_1_1G70640 and ATTanz_1_2G14190 and ATTanz_1_2G29960 and ATTanz_1_3G30260 and ATTanz_1_4G14150 and ATTanz_1_5G66040 and AtCg00070 and AtCg00080 and AtCg00220 and AtCg00270 and AtCg00300 and AtCg00550 and AtCg00560 and AtCg00570 and AtCg00580 and AtCg00690 and AtCg00700 | -
photosystem II | 2 H2O, water [chloroplast] + 4 H+, proton [chloroplast] + 4 Photon [chloroplast] + 2 Plastoquinone-9 [chloroplast] + 0.00847227 prot_G00024 [chloroplast] + 0.00585607 prot_G00137 [chloroplast] + 0.00852701 prot_G00232 [chloroplast] + 0.0043989 prot_G00284 [chloroplast] + 0.00411388 prot_G00503 [chloroplast] + 0.00354605 prot_G00579 [chloroplast] + 0.00334461 prot_G00816 [chloroplast] + 0.00747528 prot_G01199 [chloroplast] + 0.0106338 prot_G01365 [chloroplast] + 0.0118793 prot_G01589 [chloroplast] + 0.0170967 prot_G01601 [chloroplast] + 0.0266649 prot_G01698 [chloroplast] + 0.0033811 prot_G01765 [chloroplast] + 0.0144323 prot_P56761 [chloroplast] + 0.00342562 prot_P56779 [chloroplast] + 0.00150243 prot_P56781 [chloroplast] + 0.0025454 prot_P56782 [chloroplast] + 0.00239724 prot_P56790 [chloroplast] + 0.00163125 prot_P60129 [chloroplast] + 0.00139477 prot_P61839 [chloroplast] + 0.00161446 prot_P62095 [chloroplast] + 0.00152104 prot_P62100 [chloroplast] + 0.00138054 prot_P62109 [chloroplast] + 0.00172321 prot_P62113 [chloroplast] => O2, oxygen [chloroplast] + 4 H+, proton [thylakoidLumen] + 2 Plastoquinol-9 [chloroplast] | several | 1.10.3.9 | ATTanz_1_CG10300 and ATTanz_1_CG10540 and ATTanz_1_CG11030 and ATTanz_1_CG11360 and ATTanz_1_1G15490 and ATTanz_1_1G42390 and ATTanz_1_1G59910 and ATTanz_1_1G70640 and ATTanz_1_2G14190 and ATTanz_1_2G29960 and ATTanz_1_3G30260 and ATTanz_1_4G14150 and ATTanz_1_5G66040 and AtCg00070 and AtCg00080 and AtCg00220 and AtCg00270 and AtCg00300 and AtCg00550 and AtCg00560 and AtCg00570 and AtCg00580 and AtCg00690 and AtCg00700 | -
photosystem II | 2 H2O, water [chloroplast] + 4 H+, proton [chloroplast] + 4 Photon [chloroplast] + 2 Plastoquinone-9 [chloroplast] + 0.00847227 prot_G00024 [chloroplast] + 0.00585607 prot_G00137 [chloroplast] + 0.00852701 prot_G00232 [chloroplast] + 0.0043989 prot_G00284 [chloroplast] + 0.00411388 prot_G00503 [chloroplast] + 0.00354605 prot_G00579 [chloroplast] + 0.00334461 prot_G00816 [chloroplast] + 0.00747528 prot_G01199 [chloroplast] + 0.0106338 prot_G01365 [chloroplast] + 0.0033811 prot_G01568 [chloroplast] + 0.0118793 prot_G01589 [chloroplast] + 0.0266649 prot_G01698 [chloroplast] + 0.0170967 prot_G01731 [chloroplast] + 0.0144323 prot_P56761 [chloroplast] + 0.00342562 prot_P56779 [chloroplast] + 0.00150243 prot_P56781 [chloroplast] + 0.0025454 prot_P56782 [chloroplast] + 0.00239724 prot_P56790 [chloroplast] + 0.00163125 prot_P60129 [chloroplast] + 0.00139477 prot_P61839 [chloroplast] + 0.00161446 prot_P62095 [chloroplast] + 0.00152104 prot_P62100 [chloroplast] + 0.00138054 prot_P62109 [chloroplast] + 0.00172321 prot_P62113 [chloroplast] => O2, oxygen [chloroplast] + 4 H+, proton [thylakoidLumen] + 2 Plastoquinol-9 [chloroplast] | several | 1.10.3.9 | ATTanz_1_CG10300 and ATTanz_1_CG10540 and ATTanz_1_CG10940 and ATTanz_1_CG11450 and ATTanz_1_1G15490 and ATTanz_1_1G42390 and ATTanz_1_1G59910 and ATTanz_1_1G70640 and ATTanz_1_2G14190 and ATTanz_1_2G29960 and ATTanz_1_3G30260 and ATTanz_1_4G14150 and ATTanz_1_5G66040 and AtCg00070 and AtCg00080 and AtCg00220 and AtCg00270 and AtCg00300 and AtCg00550 and AtCg00560 and AtCg00570 and AtCg00580 and AtCg00690 and AtCg00700 | -
photosystem II | 2 H2O, water [chloroplast] + 4 H+, proton [chloroplast] + 4 Photon [chloroplast] + 2 Plastoquinone-9 [chloroplast] + 0.00847227 prot_G00024 [chloroplast] + 0.00585607 prot_G00137 [chloroplast] + 0.00852701 prot_G00232 [chloroplast] + 0.0043989 prot_G00284 [chloroplast] + 0.00411388 prot_G00503 [chloroplast] + 0.00354605 prot_G00579 [chloroplast] + 0.00334461 prot_G00816 [chloroplast] + 0.00747528 prot_G01199 [chloroplast] + 0.0106338 prot_G01365 [chloroplast] + 0.0118793 prot_G01589 [chloroplast] + 0.0170967 prot_G01639 [chloroplast] + 0.0266649 prot_G01698 [chloroplast] + 0.0033811 prot_G01722 [chloroplast] + 0.0144323 prot_P56761 [chloroplast] + 0.00342562 prot_P56779 [chloroplast] + 0.00150243 prot_P56781 [chloroplast] + 0.0025454 prot_P56782 [chloroplast] + 0.00239724 prot_P56790 [chloroplast] + 0.00163125 prot_P60129 [chloroplast] + 0.00139477 prot_P61839 [chloroplast] + 0.00161446 prot_P62095 [chloroplast] + 0.00152104 prot_P62100 [chloroplast] + 0.00138054 prot_P62109 [chloroplast] + 0.00172321 prot_P62113 [chloroplast] => O2, oxygen [chloroplast] + 4 H+, proton [thylakoidLumen] + 2 Plastoquinol-9 [chloroplast] | several | 1.10.3.9 | ATTanz_1_CG10300 and ATTanz_1_CG10540 and ATTanz_1_CG10930 and ATTanz_1_CG11460 and ATTanz_1_1G15490 and ATTanz_1_1G42390 and ATTanz_1_1G59910 and ATTanz_1_1G70640 and ATTanz_1_2G14190 and ATTanz_1_2G29960 and ATTanz_1_3G30260 and ATTanz_1_4G14150 and ATTanz_1_5G66040 and AtCg00070 and AtCg00080 and AtCg00220 and AtCg00270 and AtCg00300 and AtCg00550 and AtCg00560 and AtCg00570 and AtCg00580 and AtCg00690 and AtCg00700 | -
photosystem II | 2 H2O, water [chloroplast] + 4 H+, proton [chloroplast] + 4 Photon [chloroplast] + 2 Plastoquinone-9 [chloroplast] + 0.00847227 prot_G00024 [chloroplast] + 0.00585607 prot_G00137 [chloroplast] + 0.00852701 prot_G00232 [chloroplast] + 0.0043989 prot_G00284 [chloroplast] + 0.00411388 prot_G00503 [chloroplast] + 0.00354605 prot_G00579 [chloroplast] + 0.00334461 prot_G00816 [chloroplast] + 0.00747528 prot_G01199 [chloroplast] + 0.0106338 prot_G01365 [chloroplast] + 0.0118793 prot_G01589 [chloroplast] + 0.0170967 prot_G01639 [chloroplast] + 0.0033811 prot_G01684 [chloroplast] + 0.014829 prot_G01779 [chloroplast] + 0.0144323 prot_P56761 [chloroplast] + 0.00342562 prot_P56779 [chloroplast] + 0.00150243 prot_P56781 [chloroplast] + 0.0025454 prot_P56782 [chloroplast] + 0.00239724 prot_P56790 [chloroplast] + 0.00163125 prot_P60129 [chloroplast] + 0.00139477 prot_P61839 [chloroplast] + 0.00161446 prot_P62095 [chloroplast] + 0.00152104 prot_P62100 [chloroplast] + 0.00138054 prot_P62109 [chloroplast] + 0.00172321 prot_P62113 [chloroplast] => O2, oxygen [chloroplast] + 4 H+, proton [thylakoidLumen] + 2 Plastoquinol-9 [chloroplast] | several | 1.10.3.9 | ATTanz_1_CG10300 and ATTanz_1_CG10430 and ATTanz_1_CG10930 and ATTanz_1_CG11570 and ATTanz_1_1G15490 and ATTanz_1_1G42390 and ATTanz_1_1G59910 and ATTanz_1_1G70640 and ATTanz_1_2G14190 and ATTanz_1_2G29960 and ATTanz_1_3G30260 and ATTanz_1_4G14150 and ATTanz_1_5G66040 and AtCg00070 and AtCg00080 and AtCg00220 and AtCg00270 and AtCg00300 and AtCg00550 and AtCg00560 and AtCg00570 and AtCg00580 and AtCg00690 and AtCg00700 | -
photosystem II | 2 H2O, water [chloroplast] + 4 H+, proton [chloroplast] + 4 Photon [chloroplast] + 2 Plastoquinone-9 [chloroplast] + 0.00847227 prot_G00024 [chloroplast] + 0.00585607 prot_G00137 [chloroplast] + 0.00852701 prot_G00232 [chloroplast] + 0.0043989 prot_G00284 [chloroplast] + 0.00411388 prot_G00503 [chloroplast] + 0.00354605 prot_G00579 [chloroplast] + 0.00334461 prot_G00816 [chloroplast] + 0.00747528 prot_G01199 [chloroplast] + 0.0106338 prot_G01365 [chloroplast] + 0.0170967 prot_G01639 [chloroplast] + 0.0033811 prot_G01684 [chloroplast] + 0.0266649 prot_G01698 [chloroplast] + 0.0118793 prot_G01706 [chloroplast] + 0.0144323 prot_P56761 [chloroplast] + 0.00342562 prot_P56779 [chloroplast] + 0.00150243 prot_P56781 [chloroplast] + 0.0025454 prot_P56782 [chloroplast] + 0.00239724 prot_P56790 [chloroplast] + 0.00163125 prot_P60129 [chloroplast] + 0.00139477 prot_P61839 [chloroplast] + 0.00161446 prot_P62095 [chloroplast] + 0.00152104 prot_P62100 [chloroplast] + 0.00138054 prot_P62109 [chloroplast] + 0.00172321 prot_P62113 [chloroplast] => O2, oxygen [chloroplast] + 4 H+, proton [thylakoidLumen] + 2 Plastoquinol-9 [chloroplast] | several | 1.10.3.9 | ATTanz_1_CG10190 and ATTanz_1_CG10540 and ATTanz_1_CG10930 and ATTanz_1_CG11570 and ATTanz_1_1G15490 and ATTanz_1_1G42390 and ATTanz_1_1G59910 and ATTanz_1_1G70640 and ATTanz_1_2G14190 and ATTanz_1_2G29960 and ATTanz_1_3G30260 and ATTanz_1_4G14150 and ATTanz_1_5G66040 and AtCg00070 and AtCg00080 and AtCg00220 and AtCg00270 and AtCg00300 and AtCg00550 and AtCg00560 and AtCg00570 and AtCg00580 and AtCg00690 and AtCg00700 | -
photosystem II | 2 H2O, water [chloroplast] + 4 H+, proton [chloroplast] + 4 Photon [chloroplast] + 2 Plastoquinone-9 [chloroplast] + 0.00847227 prot_G00024 [chloroplast] + 0.00585607 prot_G00137 [chloroplast] + 0.00852701 prot_G00232 [chloroplast] + 0.0043989 prot_G00284 [chloroplast] + 0.00411388 prot_G00503 [chloroplast] + 0.00354605 prot_G00579 [chloroplast] + 0.00334461 prot_G00816 [chloroplast] + 0.00747528 prot_G01199 [chloroplast] + 0.0106338 prot_G01365 [chloroplast] + 0.0033811 prot_G01664 [chloroplast] + 0.0118793 prot_G01706 [chloroplast] + 0.0167511 prot_G01767 [chloroplast] + 0.014829 prot_G01779 [chloroplast] + 0.0144323 prot_P56761 [chloroplast] + 0.00342562 prot_P56779 [chloroplast] + 0.00150243 prot_P56781 [chloroplast] + 0.0025454 prot_P56782 [chloroplast] + 0.00239724 prot_P56790 [chloroplast] + 0.00163125 prot_P60129 [chloroplast] + 0.00139477 prot_P61839 [chloroplast] + 0.00161446 prot_P62095 [chloroplast] + 0.00152104 prot_P62100 [chloroplast] + 0.00138054 prot_P62109 [chloroplast] + 0.00172321 prot_P62113 [chloroplast] => O2, oxygen [chloroplast] + 4 H+, proton [thylakoidLumen] + 2 Plastoquinol-9 [chloroplast] | several | 1.10.3.9 | ATTanz_1_CG10190 and ATTanz_1_CG10430 and ATTanz_1_CG11260 and ATTanz_1_CG11350 and ATTanz_1_1G15490 and ATTanz_1_1G42390 and ATTanz_1_1G59910 and ATTanz_1_1G70640 and ATTanz_1_2G14190 and ATTanz_1_2G29960 and ATTanz_1_3G30260 and ATTanz_1_4G14150 and ATTanz_1_5G66040 and AtCg00070 and AtCg00080 and AtCg00220 and AtCg00270 and AtCg00300 and AtCg00550 and AtCg00560 and AtCg00570 and AtCg00580 and AtCg00690 and AtCg00700 | -
photosystem II | 2 H2O, water [chloroplast] + 4 H+, proton [chloroplast] + 4 Photon [chloroplast] + 2 Plastoquinone-9 [chloroplast] + 0.00847227 prot_G00024 [chloroplast] + 0.00585607 prot_G00137 [chloroplast] + 0.00852701 prot_G00232 [chloroplast] + 0.0043989 prot_G00284 [chloroplast] + 0.00411388 prot_G00503 [chloroplast] + 0.00354605 prot_G00579 [chloroplast] + 0.00334461 prot_G00816 [chloroplast] + 0.00721216 prot_G01079 [chloroplast] + 0.0106338 prot_G01365 [chloroplast] + 0.0170967 prot_G01601 [chloroplast] + 0.0033811 prot_G01636 [chloroplast] + 0.0118793 prot_G01761 [chloroplast] + 0.014829 prot_G01779 [chloroplast] + 0.0144323 prot_P56761 [chloroplast] + 0.00342562 prot_P56779 [chloroplast] + 0.00150243 prot_P56781 [chloroplast] + 0.0025454 prot_P56782 [chloroplast] + 0.00239724 prot_P56790 [chloroplast] + 0.00163125 prot_P60129 [chloroplast] + 0.00139477 prot_P61839 [chloroplast] + 0.00161446 prot_P62095 [chloroplast] + 0.00152104 prot_P62100 [chloroplast] + 0.00138054 prot_P62109 [chloroplast] + 0.00172321 prot_P62113 [chloroplast] => O2, oxygen [chloroplast] + 4 H+, proton [thylakoidLumen] + 2 Plastoquinol-9 [chloroplast] | several | 1.10.3.9 | ATTanz_1_CG10430 and ATTanz_1_CG11030 and ATTanz_1_CG11040 and ATTanz_1_CG12230 and ATTanz_1_1G15490 and ATTanz_1_1G42390 and ATTanz_1_1G59910 and ATTanz_1_1G70640 and ATTanz_1_2G14190 and ATTanz_1_2G29960 and ATTanz_1_3G30260 and ATTanz_1_4G28350 and ATTanz_1_5G66040 and AtCg00070 and AtCg00080 and AtCg00220 and AtCg00270 and AtCg00300 and AtCg00550 and AtCg00560 and AtCg00570 and AtCg00580 and AtCg00690 and AtCg00700 | -
photosystem II | 2 H2O, water [chloroplast] + 4 H+, proton [chloroplast] + 4 Photon [chloroplast] + 2 Plastoquinone-9 [chloroplast] + 0.00847227 prot_G00024 [chloroplast] + 0.00585607 prot_G00137 [chloroplast] + 0.00852701 prot_G00232 [chloroplast] + 0.0043989 prot_G00284 [chloroplast] + 0.00411388 prot_G00503 [chloroplast] + 0.00354605 prot_G00579 [chloroplast] + 0.00334461 prot_G00816 [chloroplast] + 0.00747528 prot_G01199 [chloroplast] + 0.0106338 prot_G01365 [chloroplast] + 0.0170967 prot_G01673 [chloroplast] + 0.0118793 prot_G01706 [chloroplast] + 0.0033811 prot_G01765 [chloroplast] + 0.014829 prot_G01779 [chloroplast] + 0.0144323 prot_P56761 [chloroplast] + 0.00342562 prot_P56779 [chloroplast] + 0.00150243 prot_P56781 [chloroplast] + 0.0025454 prot_P56782 [chloroplast] + 0.00239724 prot_P56790 [chloroplast] + 0.00163125 prot_P60129 [chloroplast] + 0.00139477 prot_P61839 [chloroplast] + 0.00161446 prot_P62095 [chloroplast] + 0.00152104 prot_P62100 [chloroplast] + 0.00138054 prot_P62109 [chloroplast] + 0.00172321 prot_P62113 [chloroplast] => O2, oxygen [chloroplast] + 4 H+, proton [thylakoidLumen] + 2 Plastoquinol-9 [chloroplast] | several | 1.10.3.9 | ATTanz_1_CG10190 and ATTanz_1_CG10430 and ATTanz_1_CG11250 and ATTanz_1_CG11360 and ATTanz_1_1G15490 and ATTanz_1_1G42390 and ATTanz_1_1G59910 and ATTanz_1_1G70640 and ATTanz_1_2G14190 and ATTanz_1_2G29960 and ATTanz_1_3G30260 and ATTanz_1_4G14150 and ATTanz_1_5G66040 and AtCg00070 and AtCg00080 and AtCg00220 and AtCg00270 and AtCg00300 and AtCg00550 and AtCg00560 and AtCg00570 and AtCg00580 and AtCg00690 and AtCg00700 | -
photosystem II | 2 H2O, water [chloroplast] + 4 H+, proton [chloroplast] + 4 Photon [chloroplast] + 2 Plastoquinone-9 [chloroplast] + 0.00847227 prot_G00024 [chloroplast] + 0.00585607 prot_G00137 [chloroplast] + 0.00852701 prot_G00232 [chloroplast] + 0.0043989 prot_G00284 [chloroplast] + 0.00411388 prot_G00503 [chloroplast] + 0.00354605 prot_G00579 [chloroplast] + 0.00334461 prot_G00816 [chloroplast] + 0.00747528 prot_G01199 [chloroplast] + 0.0106338 prot_G01365 [chloroplast] + 0.0118793 prot_G01706 [chloroplast] + 0.0170967 prot_G01731 [chloroplast] + 0.0033811 prot_G01740 [chloroplast] + 0.014829 prot_G01779 [chloroplast] + 0.0144323 prot_P56761 [chloroplast] + 0.00342562 prot_P56779 [chloroplast] + 0.00150243 prot_P56781 [chloroplast] + 0.0025454 prot_P56782 [chloroplast] + 0.00239724 prot_P56790 [chloroplast] + 0.00163125 prot_P60129 [chloroplast] + 0.00139477 prot_P61839 [chloroplast] + 0.00161446 prot_P62095 [chloroplast] + 0.00152104 prot_P62100 [chloroplast] + 0.00138054 prot_P62109 [chloroplast] + 0.00172321 prot_P62113 [chloroplast] => O2, oxygen [chloroplast] + 4 H+, proton [thylakoidLumen] + 2 Plastoquinol-9 [chloroplast] | several | 1.10.3.9 | ATTanz_1_CG10190 and ATTanz_1_CG10430 and ATTanz_1_CG11160 and ATTanz_1_CG11450 and ATTanz_1_1G15490 and ATTanz_1_1G42390 and ATTanz_1_1G59910 and ATTanz_1_1G70640 and ATTanz_1_2G14190 and ATTanz_1_2G29960 and ATTanz_1_3G30260 and ATTanz_1_4G14150 and ATTanz_1_5G66040 and AtCg00070 and AtCg00080 and AtCg00220 and AtCg00270 and AtCg00300 and AtCg00550 and AtCg00560 and AtCg00570 and AtCg00580 and AtCg00690 and AtCg00700 | -
photosystem II | 2 H2O, water [chloroplast] + 4 H+, proton [chloroplast] + 4 Photon [chloroplast] + 2 Plastoquinone-9 [chloroplast] + 0.00847227 prot_G00024 [chloroplast] + 0.00585607 prot_G00137 [chloroplast] + 0.00852701 prot_G00232 [chloroplast] + 0.0043989 prot_G00284 [chloroplast] + 0.00411388 prot_G00503 [chloroplast] + 0.00354605 prot_G00579 [chloroplast] + 0.00334461 prot_G00816 [chloroplast] + 0.00747528 prot_G01199 [chloroplast] + 0.0106338 prot_G01365 [chloroplast] + 0.0118793 prot_G01706 [chloroplast] + 0.0170967 prot_G01717 [chloroplast] + 0.0033811 prot_G01722 [chloroplast] + 0.014829 prot_G01779 [chloroplast] + 0.0144323 prot_P56761 [chloroplast] + 0.00342562 prot_P56779 [chloroplast] + 0.00150243 prot_P56781 [chloroplast] + 0.0025454 prot_P56782 [chloroplast] + 0.00239724 prot_P56790 [chloroplast] + 0.00163125 prot_P60129 [chloroplast] + 0.00139477 prot_P61839 [chloroplast] + 0.00161446 prot_P62095 [chloroplast] + 0.00152104 prot_P62100 [chloroplast] + 0.00138054 prot_P62109 [chloroplast] + 0.00172321 prot_P62113 [chloroplast] => O2, oxygen [chloroplast] + 4 H+, proton [thylakoidLumen] + 2 Plastoquinol-9 [chloroplast] | several | 1.10.3.9 | ATTanz_1_CG10190 and ATTanz_1_CG10430 and ATTanz_1_CG11150 and ATTanz_1_CG11460 and ATTanz_1_1G15490 and ATTanz_1_1G42390 and ATTanz_1_1G59910 and ATTanz_1_1G70640 and ATTanz_1_2G14190 and ATTanz_1_2G29960 and ATTanz_1_3G30260 and ATTanz_1_4G14150 and ATTanz_1_5G66040 and AtCg00070 and AtCg00080 and AtCg00220 and AtCg00270 and AtCg00300 and AtCg00550 and AtCg00560 and AtCg00570 and AtCg00580 and AtCg00690 and AtCg00700 | -
photosystem II | 2 H2O, water [chloroplast] + 4 H+, proton [chloroplast] + 4 Photon [chloroplast] + 2 Plastoquinone-9 [chloroplast] + 0.00847227 prot_G00024 [chloroplast] + 0.00585607 prot_G00137 [chloroplast] + 0.00852701 prot_G00232 [chloroplast] + 0.0043989 prot_G00284 [chloroplast] + 0.00411388 prot_G00503 [chloroplast] + 0.00354605 prot_G00579 [chloroplast] + 0.00334461 prot_G00816 [chloroplast] + 0.00747528 prot_G01199 [chloroplast] + 0.0106338 prot_G01365 [chloroplast] + 0.0170967 prot_G01601 [chloroplast] + 0.0033811 prot_G01684 [chloroplast] + 0.0266649 prot_G01696 [chloroplast] + 0.0118793 prot_G01726 [chloroplast] + 0.0144323 prot_P56761 [chloroplast] + 0.00342562 prot_P56779 [chloroplast] + 0.00150243 prot_P56781 [chloroplast] + 0.0025454 prot_P56782 [chloroplast] + 0.00239724 prot_P56790 [chloroplast] + 0.00163125 prot_P60129 [chloroplast] + 0.00139477 prot_P61839 [chloroplast] + 0.00161446 prot_P62095 [chloroplast] + 0.00152104 prot_P62100 [chloroplast] + 0.00138054 prot_P62109 [chloroplast] + 0.00172321 prot_P62113 [chloroplast] => O2, oxygen [chloroplast] + 4 H+, proton [thylakoidLumen] + 2 Plastoquinol-9 [chloroplast] | several | 1.10.3.9 | ATTanz_1_CG10040 and ATTanz_1_CG10590 and ATTanz_1_CG11030 and ATTanz_1_CG11570 and ATTanz_1_1G15490 and ATTanz_1_1G42390 and ATTanz_1_1G59910 and ATTanz_1_1G70640 and ATTanz_1_2G14190 and ATTanz_1_2G29960 and ATTanz_1_3G30260 and ATTanz_1_4G14150 and ATTanz_1_5G66040 and AtCg00070 and AtCg00080 and AtCg00220 and AtCg00270 and AtCg00300 and AtCg00550 and AtCg00560 and AtCg00570 and AtCg00580 and AtCg00690 and AtCg00700 | -

Subsystem: Lightreactions